One subsystem of Automatically generated from KEGG database (eljungqvist/eciGEL), a genome-scale metabolic model of an organism or community that the file does not name: 6 reactions and 3 genes.

1. L-Phenylalanine:2-oxoglutarate aminotransferase, EC 2.6.1.1, 2.6.1.5, 2.6.1.9, 2.6.1.57
   2-Oxoglutarate + L-Phenylalanine => L-Glutamate + Phenylpyruvate  (cytosol)
   Genes: IB49_02630
   Note: Included by getKEGGModelForOrganism (using HMMs)

2. L-Phenylalanine:2-oxoglutarate aminotransferase (reversible), EC 2.6.1.1, 2.6.1.5, 2.6.1.9, 2.6.1.57
   L-Glutamate + Phenylpyruvate => 2-Oxoglutarate + L-Phenylalanine  (cytosol)
   Genes: IB49_02630
   Note: Included by getKEGGModelForOrganism (using HMMs)

3. L-Phenylalanine:2-oxoglutarate aminotransferase, EC 2.6.1.1, 2.6.1.5, 2.6.1.9, 2.6.1.57
   2-Oxoglutarate + L-Phenylalanine => L-Glutamate + Phenylpyruvate  (cytosol)
   Genes: IB49_06635
   Note: Included by getKEGGModelForOrganism (using HMMs)

4. L-Phenylalanine:2-oxoglutarate aminotransferase (reversible), EC 2.6.1.1, 2.6.1.5, 2.6.1.9, 2.6.1.57
   L-Glutamate + Phenylpyruvate => 2-Oxoglutarate + L-Phenylalanine  (cytosol)
   Genes: IB49_06635
   Note: Included by getKEGGModelForOrganism (using HMMs)

5. L-Phenylalanine:2-oxoglutarate aminotransferase, EC 2.6.1.1, 2.6.1.5, 2.6.1.9, 2.6.1.57
   2-Oxoglutarate + L-Phenylalanine => L-Glutamate + Phenylpyruvate  (cytosol)
   Genes: IB49_03080
   Note: Included by getKEGGModelForOrganism (using HMMs)

6. L-Phenylalanine:2-oxoglutarate aminotransferase (reversible), EC 2.6.1.1, 2.6.1.5, 2.6.1.9, 2.6.1.57
   L-Glutamate + Phenylpyruvate => 2-Oxoglutarate + L-Phenylalanine  (cytosol)
   Genes: IB49_03080
   Note: Included by getKEGGModelForOrganism (using HMMs)

Genes: IB49_02630, IB49_06635, IB49_03080

Subsystem: Phenylalanine metabolism, Phenylalanine, tyrosine and tryptophan biosynthesis, Tropane, piperidine and pyridine alkaloid biosynthesis